Chloroalkane and chloroalkene degradation in Listeria monocytogenes serotype 1/2a (strain 08-5923)
Subsystem of Path2Models BMID000000141212, a genome-scale metabolic model of Listeria monocytogenes serotype 1/2a (strain 08-5923). It holds 2 reactions and 1 gene.
The model assigns no subsystems; reactions are grouped by the KEGG pathway of their KEGG reaction, so a group may be only a fragment of its pathway. Arrows are two-way because the pipeline did not curate directions.

1. trans-3-Chloro-2-propene-1-ol:NAD+ oxidoreductase, EC 1.1.1.1
   H(+) + NADH(2-) + trans-3-Chloroallyl aldehyde ⇌ 3-chloroprop-2-en-1-ol + NAD(+)  (intracellular)
   Genes: LM5923_1733

2. cis-3-chloro-2-propene-1-ol:NAD+ oxidoreductase, EC 1.1.1.1
   H(+) + NADH(2-) + cis-3-Chloroallyl aldehyde ⇌ cis-3-chloroprop-2-en-1-ol + NAD(+)  (intracellular)
   Genes: LM5923_1733